Pathway: Glycerophospholipid metabolism - Chlamydia psittaci Mat116
KEGG pathway cpsa00564
Organism: Chlamydia psittaci Mat116 (Prokaryotes > Bacteria > Chlamydiota > Chlamydia)
Derived from the reference map by orthology, which does not show that the pathway is active here.
Class: Metabolism > Lipid metabolism

Phosphatidylethanolamine (PE) biosynthesis, PA => PS => PE (module M00093, complete in this genome):
Step 1: Phosphatidate => CDP-diacylglycerol. CTP + Phosphatidate <=> Diphosphate + CDP-diacylglycerol (R01799, EC 2.7.7.41). Catalysed by phosphatidate cytidylyltransferase: AO9_00935.
Step 2: CDP-diacylglycerol => Phosphatidylserine. CDP-diacylglycerol + L-Serine <=> CMP + Phosphatidylserine (R01800, EC 2.7.8.8). Catalysed by CDP-diacylglycerol---serine O-phosphatidyltransferase: AO9_04000.
Step 3: Phosphatidylserine => Phosphatidylethanolamine. Phosphatidylserine <=> Phosphatidylethanolamine + CO2 (R02055, EC 4.1.1.65). Catalysed by phosphatidylserine decarboxylase: AO9_04760.

Further reactions:
sn-Glycerol 3-phosphate <=> Glycerone phosphate. sn-Glycerol 3-phosphate + NAD+ <=> Glycerone phosphate + NADH + H+ (R00842, EC 1.1.1.94). Catalysed by glycerol-3-phosphate dehydrogenase (NAD(P)+): gpsA (AO9_04685).
sn-Glycerol 3-phosphate <=> Glycerone phosphate. sn-Glycerol 3-phosphate + NADP+ <=> Glycerone phosphate + NADPH + H+ (R00844, EC 1.1.1.94). Catalysed by glycerol-3-phosphate dehydrogenase (NAD(P)+): gpsA.
sn-Glycerol 3-phosphate => 1-Acyl-sn-glycerol 3-phosphate. sn-Glycerol 3-phosphate + Acyl-CoA <=> 1-Acyl-sn-glycerol 3-phosphate + CoA (R00851, EC 2.3.1.15). Catalysed by glycerol-3-phosphate O-acyltransferase: AO9_04175.
CDP-diacylglycerol => Phosphatidylglycerophosphate. CDP-diacylglycerol + sn-Glycerol 3-phosphate <=> CMP + Phosphatidylglycerophosphate (R01801, EC 2.7.8.5). Catalysed by CDP-diacylglycerol---glycerol-3-phosphate 3-phosphatidyltransferase: AO9_00650.

Modules complete in this genome:
Phosphatidylethanolamine (PE) biosynthesis, PA => PS => PE (M00093)
